tetrapyrrole biosynthesis II (from glycine) in an organism or community that the file does not name
Subsystem of GCA_900637515.1 (dienerlab/2026_strain_course), a genome-scale metabolic model of an organism or community that the file does not name. It holds 3 reactions and 3 genes.

1. 5-aminolevulinate hydro-lyase (adding 5-aminolevulinate and cyclizing; porphobilinogen-forming) (rxn00029_c0), EC 4.2.1.24
   2 5-Aminolevulinate -> 2 H2O + H+ + Porphobilinogen  (cytosol)
   Genes: LR134375_1_1470

2. porphobilinogen:(4-[2-carboxyethyl]-3-[carboxymethyl]pyrrol-2-yl)methyltransferase (hydrolysing) (rxn00060_c0), EC 2.5.1.61
   H2O + 4 Porphobilinogen -> 4 NH3 + Hydroxymethylbilane  (cytosol)
   Genes: LR134375_1_1472

3. Hydroxymethylbilane hydro-lyase(cyclizing) (rxn02264_c0), EC 4.2.1.75
   Hydroxymethylbilane <-> H2O + UroporphyrinogenIII  (cytosol)
   Genes: LR134375_1_1471

Genes: LR134375_1_1470, LR134375_1_1472, LR134375_1_1471